One subsystem of GCA_013393365.1 (dienerlab/2026_strain_course), a genome-scale metabolic model of an organism or community that the file does not name: 13 reactions and 4 genes.

1. Acetyl-CoA carbon-dioxide ligase, EC 2.1.3.15
   Acetyl-CoA + carboxybiotin => Malonyl-CoA + BIOT  (cytosol)

2. Malonyl-CoA:[acyl-carrier-protein] S-malonyltransferase, EC 2.3.1.39
   Malonyl-CoA + ACP => CoA + Malonyl-acyl-carrierprotein-  (cytosol)
   Genes: AP022321_1_1105

3. Octanoyl-[acyl-carrier protein]:malonyl-[acyl-carrier-protein] C-acyltransferase (decarboxylating), EC 2.3.1.179, 2.3.1.41
   H+ + Octanoyl-ACP + Malonyl-acyl-carrierprotein- => CO2 + 3-oxodecanoyl-acp + ACP  (cytosol)
   Genes: AP022321_1_1101 or AP022321_1_1107

4. acetyl-CoA:[acyl-carrier-protein] S-acetyltransferase, EC 2.3.1.180
   Acetyl-CoA + ACP <=> CoA + Acetyl-ACP  (cytosol)
   Genes: AP022321_1_1107

5. Acyl-[acyl-carrier-protein]:malonyl-[acyl-carrier-protein] C-acyltransferase (decarboxylating), EC 2.3.1.179, 2.3.1.41
   H+ + Malonyl-acyl-carrierprotein- + Acetyl-ACP => CO2 + Acetoacetyl-ACP + ACP  (cytosol)
   Genes: AP022321_1_1101 or AP022321_1_1107

6. Tetradecanoyl-[acyl-carrier protein]:malonyl-[acyl-carrier-protein] C-acyltransferase (decarboxylating), EC 2.3.1.179, 2.3.1.41
   H+ + Myristoyl-ACP + Malonyl-acyl-carrierprotein- => CO2 + 3-oxohexadecanoyl-acp + ACP  (cytosol)
   Genes: AP022321_1_1101 or AP022321_1_1107

7. dodecanoyl-[acyl-carrier-protein]:malonyl-[acyl-carrier-protein] C-acyltransferase (decarboxylating), EC 2.3.1.179, 2.3.1.41
   H+ + Dodecanoyl-ACP + Malonyl-acyl-carrierprotein- => CO2 + 3-oxotetradecanoyl-acp + ACP  (cytosol)
   Genes: AP022321_1_1101 or AP022321_1_1107

8. butyryl-[acyl-carrier protein]:malonyl-[acyl-carrier-protein] C-acyltransferase (decarboxylating), EC 2.3.1.179, 2.3.1.41
   H+ + Butyryl-ACP + Malonyl-acyl-carrierprotein- => CO2 + 3-Oxohexanoyl-[acp] + ACP  (cytosol)
   Genes: AP022321_1_1101 or AP022321_1_1107

9. Decanoyl-[acyl-carrier protein]:malonyl-[acyl-carrier-protein] C-acyltransferase (decarboxylating), EC 2.3.1.179, 2.3.1.41
   H+ + Decanoyl-ACP + Malonyl-acyl-carrierprotein- => CO2 + 3-oxododecanoyl-acp + ACP  (cytosol)
   Genes: AP022321_1_1101 or AP022321_1_1107

10. hexanoyl-[acyl-carrier protein]:malonyl-[acyl-carrier-protein] C-acyltransferase (decarboxylating), EC 2.3.1.179, 2.3.1.41
   H+ + Hexanoyl-ACP + Malonyl-acyl-carrierprotein- => CO2 + 3-oxooctanoyl-acp + ACP  (cytosol)
   Genes: AP022321_1_1101 or AP022321_1_1107

11. beta-ketoacyl-ACP synthase (2), EC 2.3.1.180
   H+ + Acetyl-CoA + Malonyl-acyl-carrierprotein- => CO2 + CoA + Acetoacetyl-ACP  (cytosol)
   Genes: AP022321_1_1107

12. Acetyl-CoA:carbon-dioxide ligase (ADP-forming), EC 2.1.3.15
   Acetyl-CoA + Carboxybiotin-carboxyl-carrier protein => Malonyl-CoA + Holo-[carboxylase]  (cytosol)

13. dTDP-4-amino-4,6-dideoxy-D-glucose acetyltransferase, EC 2.3.1.39
   Acetyl-CoA + dTDP-4-amino-4,6-dideoxy-D-galactose => H+ + CoA + dTDP-4-acetamido-4,6-dideoxy-D-galactose  (cytosol)
   Genes: AP022321_1_1105 or AP022321_1_807

Genes: AP022321_1_1101, AP022321_1_1107, AP022321_1_1105, AP022321_1_807

Subsystem: fatty acid biosynthesis initiation I